One subsystem of AGORA2 Cutibacterium acnes HL002PA3, a genome-scale metabolic model of Cutibacterium acnes HL002PA3, version 2.01: 11 reactions and 6 genes.

1. N-Acetyl-D-galactosaminyl-(N-acetylneuraminyl)-D-galactosyl-D-glucosylceramide Hydrolase
   N-Acetyl-D-galactosaminyl-1,4-beta-N-acetylneuraminyl-2,3-alpha-D- galactosyl-1,4-beta-D-glucosylceramide + Water ⇌ N-acetylneuraminate + GA2  (cytosol)
   Genes: HMPREF9615_RS12700

2. (N-Acetylneuraminyl)-D-galactosyl-D-glucosylceramide hydrolase
   beta-D-Galactosyl-1,4-beta-D-glucosylceramide + N-acetylneuraminate ⇌ alpha-N-acetylneuraminosyl-(2->3)-beta-D-galactosyl-(1->4)-beta-D-glucosylceramide(1-) + Water  (cytosol)
   Genes: HMPREF9615_RS12700

3. beta-D-Galactosyl-1,4-beta-D-glucosylceramide galactohydrolase
   beta-D-Galactosyl-1,4-beta-D-glucosylceramide + Water ⇌ D-Galactose + D-glucosyl-N-acylsphingosine  (cytosol)
   Genes: WP_002516535.1 or HMPREF9615_RS07730

4. beta-D-Galactosyl-1,4-beta-D-glucosylceramide galactohydrolase
   beta-D-Galactosyl-1,4-beta-D-glucosylceramide + Water ⇌ beta D-Galactose + D-glucosyl-N-acylsphingosine  (cytosol)
   Genes: HMPREF9615_RS07730 or WP_002516535.1

5. Phosphatidate Phosphatase, EC 3.1.3.4
   ceramide 1-phosphate(2-) + Water → N-acylsphingosine + hydrogenphosphate  (cytosol)
   Genes: WP_032505575.1

6. Phosphatidate Phosphatase, EC 3.1.3.4
   Water + sphingosine 1-phosphate(1-) → hydrogenphosphate + sphingosine(1+)  (cytosol)
   Genes: WP_032505575.1

7. Sphingomyelin Phosphodiesterase, EC 3.1.4.12
   Water + sphingomyelin betaine → choline phosphate(1-) + N-acylsphingosine + proton  (cytosol)
   Genes: HMPREF9615_RS0111235

8. S-Adenosyl-L-Methionine:Phosphodimethylethanolamine N-Methyltransferase, EC 2.1.1.103
   Phosphodimethylethanolamine + S-Adenosyl-L-methionine ⇌ S-Adenosyl-L-homocysteine + choline phosphate(1-)  (cytosol)
   Genes: WP_002515085.1

9. S-Adenosyl-L-Methionine:Methylethanolamine Phosphate N-Methyltransferase, EC 2.1.1.103
   N-methylethanolaminium phosphate(1-) + S-Adenosyl-L-methionine ⇌ Phosphodimethylethanolamine + S-Adenosyl-L-homocysteine + 2 proton  (cytosol)
   Genes: WP_002515085.1

10. Sialidase, Cytosol (Neu2)
   N-acetylneuraminosyl-D-galactosyl-N-acetyl-D-galactosaminyl-(N-acetylneuraminosyl)-D-galactosyl-D-glucosylceramide dianion + Water → N-acetylneuraminate + ganglioside GM1  (cytosol)
   Genes: HMPREF9615_RS12700

11. 3-Sn-Phosphatidate Phosphohydrolase Sphingolipid Metabolism, EC 3.1.3.4
   Water + (2S,3R)-2-azaniumyl-3-hydroxyoctadecyl phosphate → hydrogenphosphate + sphinganine(1+)  (cytosol)
   Genes: WP_032505575.1

Subsystem: Sphingolipid metabolism